Path2Models BMID000000142421: Benzoate degradation
Organism: Enterobacter aerogenes EA1509E
20 reactions and 28 genes.
The model assigns no subsystems; reactions are grouped by the KEGG pathway of their KEGG reaction, so a group may be only a fragment of its pathway. Arrows are two-way because the pipeline did not curate directions.

1. (S)-3-Hydroxybutanoyl-CoA hydro-lyase (MNXR1863_i), EC 4.2.1.-, 4.2.1.116, 4.2.1.17, 4.2.1.55
   H2O + crotonoyl-CoA(4-) <=> (S)-3-hydroxybutanoyl-CoA(4-)  (intracellular)
   Genes: ST548_p4668 or ST548_p7276 or ST548_p8172

2. (S)-3-Hydroxybutanoyl-CoA:NADP+ oxidoreductase (MNXR5688_i), EC 1.1.1.157, 1.1.1.35
   H(+) + acetoacetyl-CoA(4-) + NADPH <=> (S)-3-hydroxybutanoyl-CoA(4-) + NADP(+)  (intracellular)
   Genes: ST548_p6672 or ST548_p7274 or ST548_p7826 or ST548_p4668 or ST548_p8172

3. 4-hydroxybenzoate,NADPH:oxygen oxidoreductase (3-hydroxylating) (MNXR230_i), EC 1.14.13.2, 1.14.13.33
   H2O + 3,4-dihydroxybenzoate + NADP(+) <=> H(+) + 4-hydroxybenzoate + dioxygen + NADPH  (intracellular)
   Genes: ST548_p5163

4. 4-hydroxybenzoate,NADH:oxygen oxidoreductase (3-hydroxylating) (MNXR14769_i), EC 1.14.13.33
   H2O + 3,4-dihydroxybenzoate + NAD(+) <=> H(+) + NADH(2-) + 4-hydroxybenzoate + dioxygen  (intracellular)
   Genes: ST548_p5163

5. benzene,NADH:oxygene 1,2-oxidoreductase (MNXR7517_i), EC 1.14.12.3
   H(+) + NADH(2-) + benzene + dioxygen <=> cis-1,2-dihydrobenzene-1,2-diol + NAD(+)  (intracellular)
   Genes: ST548_p3688

6. (1R,6S)-1,6-dihydroxycyclohexa-2,4-diene-1-carboxylate:NAD+ oxidoreductase (decarboxylating) (MNXR989_i), EC 1.3.1.25
   NADH(2-) + CO(2) + catechol <=> (1R,6S)-1,6-dihydroxycyclohexa-2,4-diene-1-carboxylate + NAD(+)  (intracellular)
   Genes: ST548_p7154

7. R05621 (MNXR986_i), EC 1.14.12.10
   H(+) + NADH(2-) + benzoate + dioxygen <=> (1R,6S)-1,6-dihydroxycyclohexa-2,4-diene-1-carboxylate + NAD(+)  (intracellular)
   Genes: ST548_p7155 or ST548_p7156 or ST548_p7157

8. R05622 (MNXR16233_i), EC 1.14.12.10
   H(+) + benzoate + dioxygen + NADPH <=> (1R,6S)-1,6-dihydroxycyclohexa-2,4-diene-1-carboxylate + NADP(+)  (intracellular)
   Genes: ST548_p7155 or ST548_p7156 or ST548_p7157

9. acetaldehyde:NAD+ oxidoreductase (CoA-acetylating) (MNXR353_i), EC 1.2.1.10
   H(+) + NADH(2-) + acetyl-CoA(4-) <=> CoA + acetaldehyde + NAD(+)  (intracellular)
   Genes: ST548_p6530

10. Protocatechuate:oxygen 3,4-oxidoreductase (decyclizing) (MNXR4119_i), EC 1.13.11.3
   2 H(+) + 3-carboxy-cis,cis-muconate(3-) <=> 3,4-dihydroxybenzoate + dioxygen  (intracellular)
   Genes: ST548_p7235 or ST548_p7236

11. Catechol:oxygen 1,2-oxidoreductase(decyclizing) (MNXR1048_i), EC 1.13.11.1
   2 H(+) + cis,cis-muconate <=> catechol + dioxygen  (intracellular)
   Genes: ST548_p7158

12. 2,3-dihydroxybenzoate carboxy-lyase (MNXR7048_i), EC 4.1.1.46
   H(+) + 2,3-dihydroxybenzoate <=> CO(2) + catechol  (intracellular)
   Genes: ST548_p4610

13. 4-Carboxymuconolactone carboxy-lyase (MNXR228_i), EC 4.1.1.44
   H(+) + 2-(carboxylatomethyl)-5-oxo-2,5-dihydro-2-furoate(2-) <=> CO(2) + 5-oxo-4,5-dihydro-2-furylacetate  (intracellular)
   Genes: ST548_p6805 or ST548_p6985

14. 4-carboxymethylbut-3-en-4-olide enol-lactonohydrolase (MNXR4008_i), EC 3.1.1.24
   H2O + 5-oxo-4,5-dihydro-2-furylacetate <=> H(+) + 3-oxoadipate  (intracellular)
   Genes: ST548_p6804

15. Succinyl-CoA:3-oxoadipate CoA-transferase (MNXR184_i), EC 2.8.3.6
   3-oxoadipate + succinyl-CoA(5-) <=> 3-oxoadipyl-CoA(5-) + succinate(2-)  (intracellular)
   Genes: ST548_p6800 or ST548_p6801

16. 5-oxo-2,5-dihydrofuran-2-acetate delta3-delat2-isomerase (MNXR3657_i), EC 5.3.3.4
   5-oxo-2,5-dihydro-2-furylacetate <=> 5-oxo-4,5-dihydro-2-furylacetate  (intracellular)
   Genes: ST548_p7159

17. Acetyl-CoA:acetyl-CoA C-acetyltransferase (MNXR341_i), EC 2.3.1.16, 2.3.1.9
   CoA + acetoacetyl-CoA(4-) <=> 2 acetyl-CoA(4-)  (intracellular)
   Genes: ST548_p3520 or ST548_p6673

18. 2-Carboxy-2,5-dihydro-5-oxofuran-2-acetate lyase (decyclizing) (MNXR3655_i), EC 5.5.1.2
   H(+) + 3-carboxy-cis,cis-muconate(3-) <=> 2-(carboxylatomethyl)-5-oxo-2,5-dihydro-2-furoate(2-)  (intracellular)
   Genes: ST548_p6803

19. 2,5-Dihydro-5-oxofuran-2-acetate lyase (decyclizing) (MNXR3656_i), EC 5.5.1.1
   H(+) + cis,cis-muconate <=> 5-oxo-2,5-dihydro-2-furylacetate  (intracellular)
   Genes: ST548_p7160

20. R03966 (MNXR59574_i), EC 5.3.2.-, 5.3.2.6
   (3E)-2-oxohex-3-enedioate <=> (3E)-2-oxohex-3-enedioate  (intracellular)
   Genes: ST548_p7174

Genes: ST548_p4668, ST548_p7276, ST548_p8172, ST548_p3520, ST548_p6673, ST548_p3688, ST548_p5163, ST548_p7235, ST548_p7236, ST548_p6803, ST548_p6805, ST548_p6985, ST548_p6672, ST548_p7274, ST548_p7826, ST548_p7154, ST548_p6804, ST548_p7159, ST548_p7160, ST548_p7158, ST548_p7155, ST548_p7156, ST548_p7157, ST548_p6800, ST548_p6801, ST548_p7174, ST548_p4610, ST548_p6530